AGORA2 Salmonella enterica subsp enterica serovar Heidelberg str 41563: O-glycan degradation
Organism: Salmonella enterica subsp enterica serovar Heidelberg str 41563
5 reactions and 4 genes.

reaction | equation | compartment | EC | gene rule | PMID
GD1BS: GD1b synthase | CMP-N-acetyl-beta-neuraminate(2-) + ganglioside GM1 <-> CMP + GD1b + proton | cytosol | - | SEEH1563_RS34080 or WP_000348076.1 | -
GD2S: GD2 synthase | N-Acetyl-D-galactosaminyl-1,4-beta-N-acetylneuraminyl-2,3-alpha-D- galactosyl-1,4-beta-D-glucosylceramide + CMP-N-acetyl-beta-neuraminate(2-) <-> CMP + GD2 + proton | cytosol | - | WP_000348076.1 or SEEH1563_RS34080 | -
GQ1S: GQ1 synthase | CMP-N-acetyl-beta-neuraminate(2-) + GT1a <-> CMP + GQ1 + proton | cytosol | - | WP_000348076.1 or SEEH1563_RS34080 | -
GT1BS: GT1b synthase | CMP-N-acetyl-beta-neuraminate(2-) + N-acetylneuraminosyl-D-galactosyl-N-acetyl-D-galactosaminyl-(N-acetylneuraminosyl)-D-galactosyl-D-glucosylceramide dianion <-> CMP + GT1b + proton | cytosol | - | WP_000348076.1 or SEEH1563_RS34080 | -
NEU23: Sialidase, Cytosol (Neu2) | GT1b + Water -> N-acetylneuraminate + GD1b | cytosol | - | WP_000871543.1 or SEEH1563_RS40515 | -

Genes: SEEH1563_RS34080, WP_000348076.1, WP_000871543.1, SEEH1563_RS40515